Fatty acid biosynthesis in Lactiplantibacillus plantarum
Subsystem of Lactobacillus plantarum strain FlyG9.1.4 (Tjmoutinho/Lactobacillus), a genome-scale metabolic model of Lactiplantibacillus plantarum. It holds 18 reactions and 5 genes.
The model file names no subsystems; reactions are grouped by the subsystem or pathway that their identifiers have in BiGG, VMH, KEGG or MetaCyc, so a group may be only a fragment of its pathway.

1. Dodecanoyl-[acyl-carrier protein]:malonyl-CoA C-acyltransferase(decarboxylating, oxoacyl- and enoyl-reducing) (rxn05324_c), EC 1.3.1.9, 2.3.1.86
   NADH + 2 H+ + (2E)-Dodecenoyl-[acp] => NAD + Dodecanoyl-ACP  (cytosol)
   Genes: 1590_._606_._peg_._358

2. dodecanoyl-[acyl-carrier-protein]:malonyl-[acyl-carrier-protein] C-acyltransferase (decarboxylating) (rxn05345_c), EC 2.3.1.179, 2.3.1.180, 2.3.1.41
   Dodecanoyl-ACP + Malonyl-acyl-carrierprotein- => CO2 + 3-oxotetradecanoyl-acp + ACP  (cytosol)
   Genes: (1590_._606_._peg_._368 or 1590_._606_._peg_._748) and 1590_._606_._peg_._364

3. [Acyl-carrier-protein] acetyltransferase (rxn05458_c)
   CoA + H+ + hexadecanoyl-acp <=> Palmitoyl-CoA + ACP  (cytosol)
   Genes: 1590_._606_._peg_._366

4. Malonyl-CoA:[acyl-carrier-protein] S-malonyltransferase (rxn05465_c), EC 2.3.1.39, 2.3.1.85, 2.3.1.86
   H+ + Malonyl-CoA + ACP <=> CoA + Malonyl-acyl-carrierprotein-  (cytosol)
   Genes: 1590_._606_._peg_._366

5. butyryl-[acyl-carrier protein]:malonyl-[acyl-carrier-protein] C-acyltransferase (decarboxylating) (rxn05346_c), EC 2.3.1.179, 2.3.1.180, 2.3.1.41
   Butyryl-ACP + Malonyl-acyl-carrierprotein- => CO2 + 3-Oxohexanoyl-[acp] + ACP  (cytosol)
   Genes: (1590_._606_._peg_._368 or 1590_._606_._peg_._748) and 1590_._606_._peg_._364

6. acetyl-CoA:[acyl-carrier-protein] S-acetyltransferase (rxn05349_c), EC 2.3.1.179, 2.3.1.180, 2.3.1.38
   Acetyl-CoA + ACP <=> CoA + Acetyl-ACP  (cytosol)
   Genes: (1590_._606_._peg_._368 or 1590_._606_._peg_._748) and 1590_._606_._peg_._364

7. Acyl-[acyl-carrier-protein]:malonyl-[acyl-carrier-protein] C-acyltransferase (decarboxylating) (rxn05347_c), EC 2.3.1.179, 2.3.1.180, 2.3.1.41
   Malonyl-acyl-carrierprotein- + Acetyl-ACP => CO2 + Acetoacetyl-ACP + ACP  (cytosol)
   Genes: (1590_._606_._peg_._368 or 1590_._606_._peg_._748) and 1590_._606_._peg_._364

8. hexanoyl-[acyl-carrier protein]:malonyl-[acyl-carrier-protein] C-acyltransferase (decarboxylating) (rxn05350_c), EC 2.3.1.179, 2.3.1.180, 2.3.1.41
   H+ + Hexanoyl-ACP + Malonyl-acyl-carrierprotein- => CO2 + 3-oxooctanoyl-acp + ACP  (cytosol)
   Genes: (1590_._606_._peg_._368 or 1590_._606_._peg_._748) and 1590_._606_._peg_._364

9. Decanoyl-[acyl-carrier protein]:malonyl-[acyl-carrier-protein] C-acyltransferase (decarboxylating) (rxn05348_c), EC 2.3.1.179, 2.3.1.180, 2.3.1.41
   Decanoyl-ACP + Malonyl-acyl-carrierprotein- => CO2 + 3-oxododecanoyl-acp + ACP  (cytosol)
   Genes: (1590_._606_._peg_._368 or 1590_._606_._peg_._748) and 1590_._606_._peg_._364

10. Tetradecanoyl-[acyl-carrier protein]:malonyl-[acyl-carrier-protein] C-acyltransferase (decarboxylating) (rxn05344_c), EC 2.3.1.179, 2.3.1.180, 2.3.1.41
   Myristoyl-ACP + Malonyl-acyl-carrierprotein- => CO2 + 3-oxohexadecanoyl-acp + ACP  (cytosol)
   Genes: (1590_._606_._peg_._368 or 1590_._606_._peg_._748) and 1590_._606_._peg_._364

11. Octanoyl-[acyl-carrier protein]:malonyl-[acyl-carrier-protein] C-acyltransferase (decarboxylating) (rxn05343_c), EC 2.3.1.179, 2.3.1.180, 2.3.1.41
   Octanoyl-ACP + Malonyl-acyl-carrierprotein- => CO2 + 3-oxodecanoyl-acp + ACP  (cytosol)
   Genes: (1590_._606_._peg_._368 or 1590_._606_._peg_._748) and 1590_._606_._peg_._364

12. Decanoyl-[acyl-carrier protein]:malonyl-CoA C-acyltransferase(decarboxylating, oxoacyl- and enoyl-reducing) (rxn05327_c), EC 1.3.1.9, 2.3.1.86
   NADH + 2 H+ + (2E)-Decenoyl-[acp] => NAD + Decanoyl-ACP  (cytosol)
   Genes: 1590_._606_._peg_._358

13. Butyryl-[acyl-carrier protein]:malonyl-CoA C-acyltransferase(decarboxylating, oxoacyl- and enoyl-reducing) (rxn05322_c), EC 1.3.1.9, 2.3.1.86
   NADH + 2 H+ + But-2-enoyl-[acyl-carrier protein] => NAD + Butyryl-ACP  (cytosol)
   Genes: 1590_._606_._peg_._358

14. rxn07579 (rxn07579_c), EC 1.3.1.-, 1.3.1.9
   NADH + H+ + (2E)-Octadecenoyl-[acp] <=> NAD + Stearoyl-[acyl-carrier protein]  (cytosol)
   Genes: 1590_._606_._peg_._358

15. Octanoyl-[acyl-carrier protein]:malonyl-CoA C-acyltransferase(decarboxylating, oxoacyl- and enoyl-reducing) (rxn05325_c), EC 1.3.1.9, 2.3.1.86
   NADH + H+ + (2E)-Octenoyl-[acp] => NAD + Octanoyl-ACP  (cytosol)
   Genes: 1590_._606_._peg_._358

16. Hexadecanoyl-[acyl-carrier protein]:malonyl-CoA C-acyltransferase(decarboxylating, oxoacyl- and enoyl-reducing) (rxn05328_c), EC 1.3.1.9, 2.3.1.86
   NADH + H+ + (2E)-Hexadecenoyl-[acp] => NAD + hexadecanoyl-acp  (cytosol)
   Genes: 1590_._606_._peg_._358

17. Tetradecanoyl-[acyl-carrier protein]:malonyl-CoA C-acyltransferase(decarboxylating, oxoacyl- and enoyl-reducing) (rxn05323_c), EC 1.3.1.9, 2.3.1.86
   NADH + 2 H+ + (2E)-Tetradecenoyl-[acp] => NAD + Myristoyl-ACP  (cytosol)
   Genes: 1590_._606_._peg_._358

18. Hexanoyl-[acyl-carrier protein]:malonyl-CoA C-acyltransferase(decarboxylating, oxoacyl- and enoyl-reducing) (rxn05326_c), EC 1.3.1.9, 2.3.1.86
   NADH + H+ + (2E)-Hexenoyl-[acp] => NAD + Hexanoyl-ACP  (cytosol)
   Genes: 1590_._606_._peg_._358